AGORA2 Cronobacter sakazakii 680: Beta-alanine metabolism
Organism: Cronobacter sakazakii 680
7 reactions and 14 genes.

1. Aminobutyraldehyde Dehydrogenase, EC 1.2.1.-, 1.2.1.19, 1.2.1.3
   4-Aminobutanal + Water + Nicotinamide adenine dinucleotide => 4-Aminobutanoate + 2 proton + Nicotinamide adenine dinucleotide - reduced  (cytosol)
   Genes: (gapA or BN126_RS01685 or WP_007850080.1) or (CsakCS931_RS02060 or WP_007899850.1 or BN126_RS03800)
   Rhea 19108; KEGG R02549; MetaNetX MNXR95191

2. 4-Aminobutyraldehyde:nad[c]+ oxidoreductase, EC 1.2.1.3
   4-Aminobutanal + Water + Nicotinamide adenine dinucleotide phosphate <=> 4-Aminobutanoate + 2 proton + Nicotinamide adenine dinucleotide phosphate - reduced  (cytosol)
   Genes: BN126_RS01685 or WP_007850080.1 or gapA
   MetaNetX MNXR14923

3. Aspartate 1-Decarboxylase, EC 4.1.1.11, 4.1.1.15
   L-aspartate + proton => beta-alanine + Carbon dioxide  (cytosol)
   Genes: (BN126_RS07045 or panD) or speA
   Rhea 19500; KEGG R00489; MetaNetX MNXR96077

4. beta-Alanyl-N(pai)-methyl-L-histidine hydrolase
   Anserine + Water <=> 3-Methylhistidine + beta-alanine  (cytosol)
   Genes: WP_007891431.1

5. N-(D-1-carboxyethyl)-beta-alanine:NAD+ oxidoreductase(beta-alanine-forming)
   beta-Alanopine + Water + Nicotinamide adenine dinucleotide <=> beta-alanine + proton + Nicotinamide adenine dinucleotide - reduced + Pyruvate  (cytosol)
   Genes: folA or BN126_RS08170

6. beta-Alanyl-CoA cmmonia-lyase
   beta-Alanyl-CoA <=> proton + Ammonium + acryloyl-CoA(4-)  (cytosol)
   Genes: argH or BN126_RS11475

7. Beta-Aminopropion Aldehyde:NAD+ Oxidoreductase
   beta-Aminopropion aldehyde + Water + Nicotinamide adenine dinucleotide => beta-alanine + 2 proton + Nicotinamide adenine dinucleotide - reduced  (cytosol)
   Genes: BN126_RS01685 or WP_007850080.1 or gapA
   MetaNetX MNXR95891

Genes: gapA, BN126_RS01685, WP_007850080.1, CsakCS931_RS02060, WP_007899850.1, BN126_RS03800, BN126_RS07045, panD, speA, argH, BN126_RS11475, WP_007891431.1, folA, BN126_RS08170